Glyoxylate and dicarboxylate metabolism in Capnocytophaga canimorsus
Subsystem of 28188.26 (emmamglass/PATHGENN), a genome-scale metabolic model of Capnocytophaga canimorsus. It holds 3 reactions and 7 genes.
The model file names no subsystems; reactions are grouped by the subsystem or pathway that their identifiers have in BiGG, VMH, KEGG or MetaCyc, so a group may be only a fragment of its pathway.
The model names genes by KEGG entries, such as ccm:Ccan_08480. These are probably homologs, not this organism's own genes.

- NAD + Glycine + Tetrahydrofolate ⇌ 5-10-Methylenetetrahydrofolate + NADH + CO2 + NH3 in the cytosol. Aminomethyltransferase (EC 1.4.4.2, 1.8.1.4, 2.1.2.10), encoded by ccm:Ccan_08480 or ccm:Ccan_15960 or ccm:Ccan_02030 or ccm:Ccan_05180 or ccm:Ccan_00710.
- Ethylmalonyl-CoA ⇌ (2R)-ethylmalonyl-CoA in the cytosol. (2S)-ethylmalonyl-CoA epimerase (EC 5.1.99.1), encoded by fpn:ABE65_020965.
- 2 H2O2 → 2 H2O + O2 in the cytosol. CAT (EC 1.11.1.21, 1.11.1.6), encoded by ccm:Ccan_13250.